GCA_003697165.2 (dienerlab/2026_strain_course): proline to cytochrome bo oxidase electron transfer
Organism: an organism or community that the file does not name
3 reactions and 10 genes.

reaction | equation | compartment | EC | gene rule | PMID
rxn03424_c0: L-erythro-4-Hydroxyglutamate:NAD+ oxidoreductase | 2 H+ + NADH + 4-Hydroxy-L-glutamate <=> H2O + NAD + L-4-Hydroxyglutamatesemialdehyde | cytosol | 1.2.1.88 | CP033092_2_117 or CP033092_2_2327 or CP033092_2_2416 or CP033092_2_2861 | -
rxn13741_c0: proline oxidase | L-Proline + Ubiquinone-8 => H+ + 1-Pyrroline-5-carboxylate + Ubiquinol-8 | cytosol | 1.5.5.2 | CP033092_2_2861 or CP033092_2_3413 | -
rxn90145_c0: ubiquinol oxidase (H+-transporting) | 5 H+ [cytosol] + O2 [cytosol] + 2 Ubiquinol-8 [cytosol] => 2 H2O [cytosol] + 5 H+ [extracellular space] + 2 Ubiquinone-8 [cytosol] | several | 7.1.1.3 | (CP033092_2_2888 or CP033092_2_3121) and (CP033092_2_2889 or CP033092_2_3122 or CP033092_2_3369) | -